Path2Models BMID000000142797: Chloroalkane and chloroalkene degradation
Organism: Pectobacterium sp. (strain SCC3193)
2 reactions and 3 genes.
The model assigns no subsystems; reactions are grouped by the KEGG pathway of their KEGG reaction, so a group may be only a fragment of its pathway. Arrows are two-way because the pipeline did not curate directions.

1. trans-3-Chloro-2-propene-1-ol:NAD+ oxidoreductase (MNXR15972_i), EC 1.1.1.1
   H(+) + NADH(2-) + trans-3-Chloroallyl aldehyde <-> 3-chloroprop-2-en-1-ol + NAD(+)  (intracellular)
   Genes: W5S_1196 or W5S_1884 or W5S_2228

2. cis-3-chloro-2-propene-1-ol:NAD+ oxidoreductase (MNXR15973_i), EC 1.1.1.1
   H(+) + NADH(2-) + cis-3-Chloroallyl aldehyde <-> cis-3-chloroprop-2-en-1-ol + NAD(+)  (intracellular)
   Genes: W5S_1196 or W5S_1884 or W5S_2228

Genes: W5S_1196, W5S_1884, W5S_2228